One subsystem of filtered-Reactions.tbl (DriesClose/Validation-PaRMMoSaHN), a genome-scale metabolic model of an organism or community that the file does not name: 13 reactions and 8 genes.

1. ATP:D-glucose 6-phosphotransferase, EC 2.7.1.1, 2.7.1.2
   D-Glucose + ATP → H+ + ADP + D-glucose-6-phosphate  (cytosol)
   Genes: EABAIN_11245

2. D-glucose-6-phosphate aldose-ketose-isomerase, EC 5.3.1.9
   D-glucose-6-phosphate ⇌ D-fructose-6-phosphate  (cytosol)
   Genes: EABAIN_11900

3. beta-D-Glucose 6-phosphate ketol-isomerase, EC 5.3.1.9
   beta-D-Glucose 6-phosphate ⇌ D-fructose-6-phosphate  (cytosol)
   Genes: EABAIN_11900

4. alpha-D-Glucose 6-phosphate ketol-isomerase, EC 5.3.1.9
   D-glucose-6-phosphate ⇌ beta-D-Glucose 6-phosphate  (cytosol)
   Genes: EABAIN_11900

5. D-glucosamine-6-phosphate aminohydrolase (ketol isomerizing), EC 3.5.99.6, 5.3.1.10
   H2O + D-Glucosamine phosphate → NH3 + D-fructose-6-phosphate  (cytosol)
   Genes: EABAIN_08120

6. ATP:beta-D-glucose 6-phosphotransferase, EC 2.7.1.1, 2.7.1.2
   beta-D-Glucose + ATP → H+ + ADP + beta-D-Glucose 6-phosphate  (cytosol)
   Genes: EABAIN_11245

7. Acetyl-CoA:D-glucosamine-6-phosphate N-acetyltransferase, EC 2.3.1.4
   Acetyl-CoA + D-Glucosamine phosphate → H+ + CoA + N-Acetyl-D-glucosamine 6-phosphate  (cytosol)
   Genes: EABAIN_00450

8. N-Acetyl-D-glucosamine 1-phosphate 1,6-phosphomutase, EC 5.4.2.3, 2.7.5.2
   N-Acetyl-D-glucosamine 6-phosphate ⇌ N-Acetyl-D-glucosamine1-phosphate  (cytosol)
   Genes: EABAIN_02335

9. UTP:N-acetyl-alpha-D-glucosamine-1-phosphate uridylyltransferase, EC 2.7.7.23
   UTP + N-Acetyl-D-glucosamine1-phosphate ⇌ PPi + UDP-N-acetylglucosamine  (cytosol)
   Genes: EABAIN_10535

10. UDP-N-acetyl-D-glucosamine 4-epimerase, EC 5.1.3.2
   UDP-N-acetylglucosamine ⇌ UDP-N-acetyl-D-galactosamine  (cytosol)
   Genes: EABAIN_01245 or EABAIN_11010

11. D-glucosamine-6-phosphate aminohydrolase (ketol isomerizing), EC 3.5.99.6, 5.3.1.10
   H2O + D-Glucosamine phosphate → NH3 + 6-O-phosphonato-beta-D-fructofuranose  (cytosol)
   Genes: EABAIN_08120

12. alpha-D-Glucose 6-phosphate ketol-isomerase, EC 5.3.1.9
   6-O-phosphonato-alpha-D-glucopyranose ⇌ 6-O-phosphonato-beta-D-fructofuranose  (cytosol)
   Genes: EABAIN_11900

13. ATP:alpha-D-glucose 6-phosphotransferase, EC 2.7.1.1, 2.7.1.2
   ATP + ALPHA-D-GLUCOSE → H+ + ADP + 6-O-phosphonato-alpha-D-glucopyranose  (cytosol)
   Genes: EABAIN_11245

Subsystem: UDP-N-acetyl-D-galactosamine biosynthesis II